Nucleotide salvage pathway in Escherichia coli PA3
Subsystem of AGORA2 Escherichia coli PA3, a genome-scale metabolic model of Escherichia coli PA3, version 2.01. It holds 4 reactions and 4 genes.

1. Adenine Phosphoribosyltransferase (ADPT), EC 2.4.2.7, 2.4.2.8
   Adenine + 5-Phospho-alpha-D-ribose 1-diphosphate => AMP + Diphosphate  (cytosol)
   Genes: ECPA3_RS21990

2. Guanine Phosphoribosyltransferase (GUAPRT), EC 2.4.2.22, 2.4.2.7, 2.4.2.8
   Guanine + 5-Phospho-alpha-D-ribose 1-diphosphate => GMP + Diphosphate  (cytosol)
   Genes: ECPA3_RS23870 or ECPA3_RS23200

3. Hypoxanthine Phosphoribosyltransferase (Hypoxanthine) (HXPRT), EC 2.4.2.8
   Hypoxanthine + 5-Phospho-alpha-D-ribose 1-diphosphate => IMP + Diphosphate  (cytosol)
   Genes: ECPA3_RS23870

4. uracil phosphoribosyltransferase (UPPRT), EC 2.4.2.9
   5-Phospho-alpha-D-ribose 1-diphosphate + uracil => Diphosphate + UMP  (cytosol)
   Genes: unknown gene and ECPA3_RS09500